A KEGG organism pathway
Organism: Palleronia sp. LCG004 (Prokaryotes > Bacteria > Alphaproteobacteria > Palleronia) (part 5 of 8)
Projected from a reference pathway through KEGG orthologs, so not all of it need apply to this organism.

Reaction sequence 77 (genes listed for only part of it):
3. 3-Deoxy-D-manno-octulosonate 8-phosphate <=> 3-Deoxy-D-manno-octulosonate. Reaction R03350. No gene is listed for this step.
4. 3-Deoxy-D-manno-octulosonate <=> CMP-3-deoxy-D-manno-octulosonate. CTP + 3-Deoxy-D-manno-octulosonate <=> Diphosphate + CMP-3-deoxy-D-manno-octulosonate (R03351, EC 2.7.7.38). Catalysed by 3-deoxy-manno-octulosonate cytidylyltransferase (CMP-KDO synthetase): RVY76_18320, RVY76_18480.

Reaction sequence 78 (genes listed for only part of it):
1. Tetrahydrofolate <=> 5,10-Methylenetetrahydrofolate. Reaction R00945 (glyA), as in step 1 of reaction sequence 63.
2. 5,10-Methylenetetrahydrofolate <=> 5,10-Methenyltetrahydrofolate. 5,10-Methylenetetrahydrofolate + NADP+ <=> 5,10-Methenyltetrahydrofolate + NADPH (R01220, EC 1.5.1.5). Catalysed by methylenetetrahydrofolate dehydrogenase (NADP+) / methenyltetrahydrofolate cyclohydrolase: folD (RVY76_12515).
3. 5,10-Methenyltetrahydrofolate <=> 10-Formyltetrahydrofolate. 5,10-Methenyltetrahydrofolate + H2O <=> 10-Formyltetrahydrofolate + H+ (R01655, EC 3.5.4.9). Catalysed by methylenetetrahydrofolate dehydrogenase (NADP+) / methenyltetrahydrofolate cyclohydrolase: folD.
4. 10-Formyltetrahydrofolate <=> Tetrahydrofolate. Reaction R00943. No gene is listed for this step.

Reaction sequence 79 (genes listed for only part of it):
1. Pyruvate <=> (R)-2-Methylmalate. Reaction R07399. No gene is listed for this step.
2. (R)-2-Methylmalate <=> 2-Methylmaleate. (R)-2-Methylmalate <=> 2-Methylmaleate + H2O (R03896, EC 4.2.1.35). Catalysed by 3-isopropylmalate/(R)-2-methylmalate dehydratase large subunit: leuC; 3-isopropylmalate/(R)-2-methylmalate dehydratase small subunit: leuD.
3. 2-Methylmaleate <=> D-erythro-3-Methylmalate. 2-Methylmaleate + H2O <=> D-erythro-3-Methylmalate (R03898, EC 4.2.1.35). Catalysed by 3-isopropylmalate/(R)-2-methylmalate dehydratase large subunit: leuC; 3-isopropylmalate/(R)-2-methylmalate dehydratase small subunit: leuD.
4. D-erythro-3-Methylmalate <=> 2-Oxobutanoate. 2-Oxobutanoate + CO2 + NADH + H+ <=> D-erythro-3-Methylmalate + NAD+ (R00994, EC 1.1.1.85). Catalysed by 3-isopropylmalate dehydrogenase: leuB.

Reaction sequence 80 (genes listed for only part of it):
1. Ectoine <=> N(alpha)-Acetyl-L-2,4-diaminobutyrate. Ectoine + H2O <=> N(alpha)-Acetyl-L-2,4-diaminobutyrate (R09800, EC 3.5.4.44). Catalysed by ectoine hydrolase: RVY76_12160.
2. N(alpha)-Acetyl-L-2,4-diaminobutyrate <=> L-2,4-Diaminobutanoate. N(alpha)-Acetyl-L-2,4-diaminobutyrate + H2O <=> L-2,4-Diaminobutanoate + Acetate (R09801, EC 3.5.1.125). Catalysed by N2-acetyl-L-2,4-diaminobutanoate deacetylase: RVY76_17955.
3. L-2,4-Diaminobutanoate <=> L-Aspartate 4-semialdehyde. L-Glutamate + L-Aspartate 4-semialdehyde <=> 2-Oxoglutarate + L-2,4-Diaminobutanoate (R06977, EC 2.6.1.76). Catalysed by L-2,4-diaminobutyrate transaminase: RVY76_12155.
4. L-Aspartate 4-semialdehyde <=> L-Aspartate. Reaction R09805. No gene is listed for this step.

Reaction sequence 81 (genes listed for only part of it):
1. 1,6-Anhydro-N-acetyl-beta-muramate <=> N-Acetylmuramic acid 6-phosphate. ATP + 1,6-Anhydro-N-acetyl-beta-muramate + H2O <=> ADP + N-Acetylmuramic acid 6-phosphate (R12755, EC 2.7.1.170). Catalysed by anhydro-N-acetylmuramic acid kinase: RVY76_08115.
2. N-Acetylmuramic acid 6-phosphate <=> N-Acetylmuramate. Reaction R11785. No gene is listed for this step.
3. N-Acetylmuramate <=> N-Acetylmuramic acid alpha-1-phosphate. N-Acetylmuramate + ATP <=> N-Acetylmuramic acid alpha-1-phosphate + ADP (R11024, EC 2.7.1.221). Catalysed by N-acetylmuramate 1-kinase: RVY76_12915.
4. N-Acetylmuramic acid alpha-1-phosphate <=> UDP-N-acetylmuramate. N-Acetylmuramic acid alpha-1-phosphate + UTP <=> UDP-N-acetylmuramate + Diphosphate (R11025, EC 2.7.7.99). Catalysed by N-acetyl-alpha-D-muramate 1-phosphate uridylyltransferase: RVY76_12920.

Reaction sequence 82 (genes listed for only part of it):
1. L-Arginine <=> Agmatine. Reaction R00566. No gene is listed for this step.
2. Agmatine <=> Putrescine. Reaction R01157. No gene is listed for this step.
3. New starting compound: S-Adenosyl-L-methionine <=> S-Adenosylmethioninamine. S-Adenosyl-L-methionine + H+ <=> S-Adenosylmethioninamine + CO2 (R00178, EC 4.1.1.50). Catalysed by S-adenosylmethionine decarboxylase: speD (RVY76_03185).
4. S-Adenosylmethioninamine + Putrescine <=> Spermidine. S-Adenosylmethioninamine + Putrescine <=> 5'-Methylthioadenosine + Spermidine (R01920, EC 2.5.1.16). Catalysed by spermidine synthase: speE (RVY76_03175).

Reaction sequence 83:
1. Starch <=> D-Glucose 1-phosphate. Starch + Orthophosphate <=> Amylose + D-Glucose 1-phosphate (R02111, EC 2.4.1.1). Catalysed by glycogen phosphorylase: RVY76_07530; 4-alpha-glucanotransferase: malQ (RVY76_07505).
2. D-Glucose 1-phosphate <=> D-Glucose 6-phosphate (R08639, EC 5.4.2.2). Catalysed by phosphoglucomutase: RVY76_07500.

Reaction sequence 84 (genes listed for only part of it):
1. S,S-Dimethyl-beta-propiothetin <=> 3-(Methylthio)propanoate. Reaction R10333. No gene is listed for this step.
2. 3-(Methylthio)propanoate <=> 3-(Methylthio)propanoyl-CoA. Reaction R10820. No gene is listed for this step.
3. 3-(Methylthio)propanoyl-CoA <=> 3-(Methylthio)acryloyl-CoA. 3-(Methylthio)propanoyl-CoA + Acceptor <=> 3-(Methylthio)acryloyl-CoA + Reduced acceptor (R11130, EC 1.3.99.41). Catalysed by 3-(methylsulfanyl)propanoyl-CoA dehydrogenase: RVY76_02070, RVY76_10470.
4. 3-(Methylthio)acryloyl-CoA <=> Methanethiol + Acetaldehyde. 3-(Methylthio)acryloyl-CoA + 2 H2O <=> Acetaldehyde + Methanethiol + CoA + CO2 (R10936, EC 4.2.1.155). Catalysed by (methylthio)acryloyl-CoA hydratase: RVY76_09350.

Further reactions:
* (25R)-3alpha,7alpha,12alpha-Trihydroxy-5beta-cholestan-26-oyl-CoA <=> (25S)-3alpha,7alpha,12alpha-Trihydroxy-5beta-cholestan-26-oyl-CoA (R08734, EC 5.1.99.4). Catalysed by alpha-methylacyl-CoA racemase: RVY76_11410.
* (25R)-3alpha,7alpha-Dihydroxy-5beta-cholestanoyl-CoA <=> (25S)-3alpha,7alpha-Dihydroxy-5beta-cholestanoyl-CoA (R08739, EC 5.1.99.4). Catalysed by alpha-methylacyl-CoA racemase: RVY76_11410.
* 3-Oxopropanoate <=> 3-Hydroxypropanoate. 3-Hydroxypropanoate + NADP+ <=> 3-Oxopropanoate + NADPH + H+ (R09289, EC 1.1.1.-). Catalysed by 3-hydroxypropanoate dehydrogenase: RVY76_16860.
* 3-Hydroxypropionyl-CoA <=> Propenoyl-CoA. 3-Hydroxypropionyl-CoA <=> Propenoyl-CoA + H2O (R03045, EC 4.2.1.17). Catalysed by 3-hydroxyacyl-CoA dehydrogenase / enoyl-CoA hydratase / 3-hydroxybutyryl-CoA epimerase: RVY76_02050.
* 3-Methylfumaryl-CoA <=> (3S)-Citramalyl-CoA. 3-Methylfumaryl-CoA + H2O <=> (3S)-Citramalyl-CoA (R09282, EC 4.2.1.153). Catalysed by 3-methylfumaryl-CoA hydratase: RVY76_14510.
* Pyruvate <=> Oxaloacetate. ATP + Pyruvate + HCO3- <=> ADP + Orthophosphate + Oxaloacetate (R00344, EC 6.4.1.1). Catalysed by pyruvate carboxylase: RVY76_09775.
* 2-Oxoglutarate <=> L-Glutamate. L-Glutamate + NADP+ + H2O <=> 2-Oxoglutarate + Ammonia + NADPH + H+ (R00248, EC 1.4.1.13). Catalysed by glutamate synthase (NADPH) large chain: gltB (RVY76_00990); glutamate synthase (NADPH) small chain: RVY76_00985.
* 5'-Methylthioadenosine <=> 5-Methylthio-D-ribose. 5'-Methylthioadenosine + H2O <=> Adenine + 5-Methylthio-D-ribose (R01401, EC 3.2.2.9). Catalysed by adenosylhomocysteine nucleosidase: RVY76_16360, RVY76_17310.
* 5'-Methylthioadenosine <=> S-Methyl-5-thio-D-ribose 1-phosphate. 5'-Methylthioadenosine + Orthophosphate <=> Adenine + S-Methyl-5-thio-D-ribose 1-phosphate (R01402, EC 2.4.2.28). Catalysed by 5'-methylthioadenosine phosphorylase: RVY76_06065; purine-nucleoside/S-methyl-5'-thioadenosine phosphorylase / adenosine deaminase: pgeF.
* 4-Methylthio-2-oxobutanoic acid <=> L-Methionine. 4-Methylthio-2-oxobutanoic acid + L-Glutamate <=> L-Methionine + 2-Oxoglutarate (R07396, EC 2.6.1.57). Catalysed by aromatic-amino-acid transaminase: RVY76_13450.
* Cobalt-precorrin 6 <=> Cobalt-dihydro-precorrin 6. Cobalt-precorrin 6 + NADH + H+ <=> Cobalt-dihydro-precorrin 6 + NAD+ (R05812, EC 1.3.1.106). Catalysed by precorrin-6A/cobalt-precorrin-6A reductase: RVY76_07545.
* (5S,6S)-6-Amino-5-hydroxycyclohexa-1,3-diene-1-carboxylate <=> (1R,6S)-6-Amino-5-oxocyclohex-2-ene-1-carboxylate (R09707, EC 5.3.3.17). Catalysed by trans-2,3-dihydro-3-hydroxyanthranilate isomerase: RVY76_09205.
* 5-Oxopentanoate <=> Glutarate. 5-Oxopentanoate + NAD+ + H2O <=> Glutarate + NADH + H+ (R02401, EC 1.2.1.20). Catalysed by succinate-semialdehyde dehydrogenase / glutarate-semialdehyde dehydrogenase: RVY76_11875, RVY76_16460.
* Glutaryl-CoA <=> Crotonoyl-CoA. Glutaryl-CoA + Electron-transferring flavoprotein <=> Crotonoyl-CoA + Reduced electron-transferring flavoprotein + CO2 (R02488, EC 1.3.8.6). Catalysed by glutaryl-CoA dehydrogenase: RVY76_17030.
* L-Pipecolate <=> (S)-2,3,4,5-Tetrahydropyridine-2-carboxylate. (S)-2,3,4,5-Tetrahydropyridine-2-carboxylate <=> L-Pipecolate (R08414). Catalysed by L-pipecolate oxidase: RVY76_16325.
* L-2-Aminoadipate 6-semialdehyde <=> L-2-Aminoadipate (R13037). Catalysed by L-aminoadipate-semialdehyde dehydrogenase: RVY76_16320.
* 2-Oxoadipate <=> (R)-2-Hydroxyglutarate. 2-Oxoadipate + Oxygen <=> (R)-2-Hydroxyglutarate + CO2 (R13011, EC 1.13.11.93). Catalysed by 2-oxoadipate dioxygenase/decarboxylase: RVY76_16315.
* Precorrin 6X <=> Precorrin 6Y. Precorrin 6Y + NADP+ <=> Precorrin 6X + NADPH + H+ (R05150, EC 1.3.1.54). Catalysed by precorrin-6A/cobalt-precorrin-6A reductase: RVY76_07545.
* Hydrogenobyrinate a,c diamide <=> Cob(II)yrinate a,c diamide. Hydrogenobyrinate a,c diamide + Cobalt ion + ATP + H2O <=> Cob(II)yrinate a,c diamide + Orthophosphate + ADP + H+ (R05227, EC 6.6.1.2). Catalysed by cobaltochelatase CobS: cobS (RVY76_09625); cobaltochelatase CobT: cobT (RVY76_09635).
* 2-Phosphoglycolate <=> Glycolate. 2-Phosphoglycolate + H2O <=> Glycolate + Orthophosphate (R01334, EC 3.1.3.18). Catalysed by phosphoglycolate phosphatase: RVY76_07475, gph (RVY76_11215).
* Glycolate + Oxygen <=> Glyoxylate + Hydrogen peroxide (R00475, EC 1.1.3.15). Catalysed by glycolate dehydrogenase FAD-linked subunit: RVY76_04765; glycolate dehydrogenase FAD-binding subunit: glcE (RVY76_04770); glycolate dehydrogenase iron-sulfur subunit: glcF (RVY76_04775).
* Glyoxylate + L-Glutamate <=> 2-Oxoglutarate + Glycine. Glycine + 2-Oxoglutarate <=> Glyoxylate + L-Glutamate (R00372, EC 2.6.1.44). Catalysed by alanine-glyoxylate transaminase / serine-glyoxylate transaminase / serine-pyruvate transaminase: RVY76_08760.
* Glyoxylate <=> Glycine. L-Alanine + Glyoxylate <=> Pyruvate + Glycine (R00369, EC 2.6.1.44). Catalysed by alanine-glyoxylate transaminase / serine-glyoxylate transaminase / serine-pyruvate transaminase: RVY76_08760.
* Hydroxypyruvate <=> D-Glycerate. D-Glycerate + NADP+ <=> Hydroxypyruvate + NADPH + H+ (R01392, EC 1.1.1.79, 1.1.1.81). Catalysed by glyoxylate/hydroxypyruvate reductase: RVY76_00205, RVY76_16440.
* 4-Amino-5-hydroxymethyl-2-methylpyrimidine diphosphate + 2-(2-Carboxy-4-methylthiazol-5-yl)ethyl phosphate <=> Thiamin monophosphate. 4-Amino-5-hydroxymethyl-2-methylpyrimidine diphosphate + 2-(2-Carboxy-4-methylthiazol-5-yl)ethyl phosphate <=> Thiamin monophosphate + Diphosphate + CO2 (R10712, EC 2.5.1.3). Catalysed by thiamine-phosphate pyrophosphorylase: RVY76_04185, thiE.
* Demethylmenaquinol <=> Menaquinol. Demethylmenaquinol + S-Adenosyl-L-methionine <=> Menaquinol + S-Adenosyl-L-homocysteine (R09736, EC 2.1.1.163). Catalysed by demethylmenaquinone methyltransferase / 2-methoxy-6-polyprenyl-1,4-benzoquinol methylase: ubiE.
* Xylitol <=> D-Xylulose. Xylitol + NAD+ <=> D-Xylulose + NADH + H+ (R01896, EC 1.1.1.14). Catalysed by L-iditol 2-dehydrogenase: RVY76_00405.
* D-Xylulose <=> D-Xylulose 5-phosphate. ATP + D-Xylulose <=> ADP + D-Xylulose 5-phosphate (R01639, EC 2.7.1.17). Catalysed by xylulokinase: RVY76_00400, xylB (RVY76_00660), RVY76_12555.
* Cob(II)yrinate a,c diamide <=> Adenosyl cobyrinate a,c diamide. 2 ATP + 2 Cob(II)yrinate a,c diamide + [Reduced NADPH---hemoprotein reductase] <=> 2 Triphosphate + 2 Adenosyl cobyrinate a,c diamide + [Oxidized NADPH---hemoprotein reductase] (R12184, EC 2.5.1.17). Catalysed by cob(I)alamin adenosyltransferase: RVY76_02365.
* trans-Cinnamate <=> cis-3-(3-Carboxyethenyl)-3,5-cyclohexadiene-1,2-diol. trans-Cinnamate + Oxygen + NADH + H+ <=> cis-3-(3-Carboxyethenyl)-3,5-cyclohexadiene-1,2-diol + NAD+ (R06783, EC 1.14.12.19). Catalysed by 3-phenylpropionate/trans-cinnamate dioxygenase ferredoxin reductase component: RVY76_13515.
* (GlcA)2 (GlcNAc)1 (S)1 <=> (GlcA)1 (GlcNAc)1 (S)1. G13040 + H2O <=> G09660 + D-Glucuronate (R07818, EC 3.2.1.31). Catalysed by beta-glucuronidase: RVY76_01840.
* 2-(1,2-Epoxy-1,2-dihydrophenyl)acetyl-CoA <=> 2-Oxepin-2(3H)-ylideneacetyl-CoA (R09837, EC 5.3.3.18). Catalysed by 2-(1,2-epoxy-1,2-dihydrophenyl)acetyl-CoA isomerase: RVY76_05190.
* 3-Oxo-5,6-dehydrosuberyl-CoA <=> 5-Carboxy-2-pentenoyl-CoA. 3-Oxo-5,6-dehydrosuberyl-CoA + CoA <=> 5-Carboxy-2-pentenoyl-CoA + Acetyl-CoA (R09839, EC 2.3.1.223). Catalysed by 2-(1,2-epoxy-1,2-dihydrophenyl)acetyl-CoA isomerase: RVY76_05190.
* 5-Carboxy-2-pentenoyl-CoA <=> (3S)-3-Hydroxyadipyl-CoA. 5-Carboxy-2-pentenoyl-CoA + H2O <=> (3S)-3-Hydroxyadipyl-CoA (R06942, EC 4.2.1.17). Catalysed by 3-hydroxyacyl-CoA dehydrogenase / enoyl-CoA hydratase / 3-hydroxybutyryl-CoA epimerase: RVY76_02050.
* (3S)-3-Hydroxyadipyl-CoA <=> 3-Oxoadipyl-CoA. (3S)-3-Hydroxyadipyl-CoA + NAD+ <=> 3-Oxoadipyl-CoA + NADH + H+ (R06941, EC 1.1.1.157, 1.1.1.35). Catalysed by 3-hydroxybutyryl-CoA dehydrogenase: RVY76_02345; 3-hydroxyacyl-CoA dehydrogenase / enoyl-CoA hydratase / 3-hydroxybutyryl-CoA epimerase: RVY76_02050.
* Coproporphyrin III <=> Fe-coproporphyrin III. Fe-coproporphyrin III + 2 H+ <=> Coproporphyrin III + Fe2+ (R11329, EC 4.99.1.9). Catalysed by protoporphyrin/coproporphyrin ferrochelatase: hemH.
* 3-Hydroxy-L-kynurenine <=> 3-Hydroxyanthranilate. 3-Hydroxy-L-kynurenine + H2O <=> 3-Hydroxyanthranilate + L-Alanine (R02668, EC 3.7.1.3). Catalysed by kynureninase: kynU (RVY76_17835).
* Glycine <=> Iminoglycine. Glycine + Oxygen <=> Iminoglycine + Hydrogen peroxide (R07463, EC 1.4.3.19). Catalysed by glycine oxidase: RVY76_10430.
* (Z)-But-2-ene-1,2,3-tricarboxylate <=> (2S,3R)-3-Hydroxybutane-1,2,3-tricarboxylate. (2S,3R)-3-Hydroxybutane-1,2,3-tricarboxylate <=> (Z)-But-2-ene-1,2,3-tricarboxylate + H2O (R04425, EC 4.2.1.99). Catalysed by aconitate hydratase A / 2-methylisocitrate dehydratase: acnA.
* Oxaloacetate <=> L-Aspartate. L-Aspartate + 2-Oxoglutarate <=> Oxaloacetate + L-Glutamate (R00355, EC 2.6.1.1). Catalysed by aspartate aminotransferase: RVY76_06145.
* Glycine <=> 5-Aminolevulinate. Succinyl-CoA + Glycine <=> 5-Aminolevulinate + CoA + CO2 (R00830, EC 2.3.1.37). Catalysed by 5-aminolevulinate synthase: hemA (RVY76_07895), hemA (RVY76_14260).
* N-Acetyl-L-citrulline <=> L-Citrulline. N-Acetyl-L-citrulline + H2O <=> Acetate + L-Citrulline (R09107, EC 3.5.1.16). Catalysed by acetylornithine deacetylase: argE.
* Indoleglycerol phosphate <=> Indole. Indoleglycerol phosphate <=> Indole + D-Glyceraldehyde 3-phosphate (R02340, EC 4.2.1.20). Catalysed by tryptophan synthase alpha chain: trpA; tryptophan synthase beta chain: trpB.
* Acetate <=> Acetyl-CoA. ATP + Acetate + CoA <=> AMP + Diphosphate + Acetyl-CoA (R00235, EC 6.2.1.1). Catalysed by acetyl-CoA synthetase: RVY76_05600, acs (RVY76_09445).
* 5,10-Methylenetetrahydrofolate <=> 5-Methyltetrahydrofolate. 5-Methyltetrahydrofolate + NAD+ <=> 5,10-Methylenetetrahydrofolate + NADH + H+ (R07168, EC 1.5.1.54). Catalysed by methylenetetrahydrofolate reductase (NADH): metF (RVY76_08740).
* 5-Aminopentanal <=> 5-Aminopentanoate. 5-Aminopentanal + NAD+ + H2O <=> 5-Aminopentanoate + NADH + H+ (R12215, EC 1.2.1.19). Catalysed by aminobutyraldehyde dehydrogenase: RVY76_01955.
* Thiamin monophosphate <=> Thiamine. Thiamin monophosphate + H2O <=> Thiamine + Orthophosphate (R02135, EC 3.1.3.100). Catalysed by ribosome biogenesis GTPase / thiamine phosphate phosphatase: rsgA (RVY76_18085).
* Thiamine <=> Thiamin diphosphate. ATP + Thiamine <=> AMP + Thiamin diphosphate (R00619, EC 2.7.6.2). Catalysed by thiamine pyrophosphokinase: RVY76_11490.
* 2-trans,6-trans-Farnesal <=> Farnesoic acid. 2-trans,6-trans-Farnesal + NAD+ + H2O <=> Farnesoic acid + NADH + H+ (R08146, EC 1.2.1.3). Catalysed by aldehyde dehydrogenase (NAD+): RVY76_09950, RVY76_15920, RVY76_16355, RVY76_16385.
* (S)-Malate <=> Glyoxylate. (S)-Malate + CoA <=> Acetyl-CoA + H2O + Glyoxylate (R00472, EC 2.3.3.9). Catalysed by malate synthase: RVY76_09545.
* Maleamate <=> Maleic acid. Maleic acid + Ammonia <=> Maleamate + H2O (R03540, EC 3.5.1.107). Catalysed by maleamate amidohydrolase: RVY76_16855.
* L-Threonine <=> 2-Oxobutanoate. L-Threonine <=> 2-Oxobutanoate + Ammonia (R00996, EC 4.3.1.19). Catalysed by threonine dehydratase: RVY76_11760, RVY76_12140, ilvA.
* S-Adenosyl-L-homocysteine <=> S-Ribosyl-L-homocysteine. S-Adenosyl-L-homocysteine + H2O <=> S-Ribosyl-L-homocysteine + Adenine (R00194, EC 3.2.2.9). Catalysed by adenosylhomocysteine nucleosidase: RVY76_16360, RVY76_17310.
* 7,8-Dihydroneopterin 3'-triphosphate <=> 6-Pyruvoyltetrahydropterin. 7,8-Dihydroneopterin 3'-triphosphate <=> 6-Pyruvoyltetrahydropterin + Triphosphate (R04286, EC 4.2.3.12). Catalysed by 6-pyruvoyltetrahydropterin/6-carboxytetrahydropterin synthase: RVY76_15845.
* Ammonia <=> L-Glutamine. ATP + L-Glutamate + Ammonia <=> ADP + Orthophosphate + L-Glutamine (R00253, EC 6.3.1.2). Catalysed by glutamine synthetase: RVY76_00130, RVY76_00345, RVY76_06080, glnA (RVY76_07310), RVY76_14765.
* (2R)-3-Sulfolactate <=> 3-Sulfopyruvate. (2R)-3-Sulfolactate + NAD+ <=> 3-Sulfopyruvate + NADH + H+ (R07136, EC 1.1.1.37). Catalysed by malate dehydrogenase: mdh.
* 3-Oxopropanoate <=> Acetyl-CoA. 3-Oxopropanoate + CoA + NAD+ <=> Acetyl-CoA + CO2 + NADH + H+ (R00705, EC 1.2.1.18, 1.2.1.27). Catalysed by malonate-semialdehyde dehydrogenase (acetylating) / methylmalonate-semialdehyde dehydrogenase: RVY76_09150.
* 3-Oxopropanoate <=> Acetyl-CoA. 3-Oxopropanoate + CoA + NADP+ <=> Acetyl-CoA + CO2 + NADPH + H+ (R00706, EC 1.2.1.18). Catalysed by malonate-semialdehyde dehydrogenase (acetylating) / methylmalonate-semialdehyde dehydrogenase: RVY76_09150.
* O-Phospho-L-homoserine <=> L-Threonine. O-Phospho-L-homoserine + H2O <=> L-Threonine + Orthophosphate (R01466, EC 4.2.3.1). Catalysed by threonine synthase: RVY76_06800, thrC (RVY76_11580).
* Reduced FMN <=> FMN. Reduced FMN + NAD+ <=> FMN + NADH + H+ (R05705, EC 1.5.1.42). Catalysed by sulfoquinovose monooxygenase component: RVY76_06020.
* 5-Carboxymethyl-2-hydroxymuconate <=> 5-Carboxy-2-oxohept-3-enedioate (R04379, EC 5.3.3.10). Catalysed by 5-carboxymethyl-2-hydroxymuconate isomerase: RVY76_14770.
* L-Ribulose 5-phosphate <=> D-Xylulose 5-phosphate (R05850, EC 5.1.3.4). Catalysed by L-ribulose-5-phosphate 4-epimerase: RVY76_00410, araD (RVY76_16550).
* D-Galacturonate <=> D-Tagaturonate (R01983, EC 5.3.1.12). Catalysed by glucuronate isomerase: uxaC.
* Uracil <=> (Z)-3-Ureidoacrylate peracid. Uracil + Reduced FMN + Oxygen <=> (Z)-3-Ureidoacrylate peracid + FMN (R09936, EC 1.14.99.46). Catalysed by pyrimidine oxygenase: rutA (RVY76_16900).
* 3-Aminopropanal <=> beta-Alanine. 3-Aminopropanal + NAD+ + H2O <=> beta-Alanine + NADH + H+ (R00904, EC 1.2.1.3). Catalysed by aldehyde dehydrogenase (NAD+): RVY76_09950, RVY76_15920, RVY76_16355, RVY76_16385.
* gamma-Carotene <=> 1'-Hydroxy-gamma-carotene. gamma-Carotene + H2O <=> 1'-Hydroxy-gamma-carotene (R07516, EC 4.2.1.131). Catalysed by carotenoid 1,2-hydratase: RVY76_13915.
* 1'-Hydroxy-1',2'-dihydro-beta,psi-caroten-4'-one <=> Thiothece-474. 1'-Hydroxy-1',2'-dihydro-beta,psi-caroten-4'-one + S-Adenosyl-L-methionine <=> Thiothece-474 + S-Adenosyl-L-homocysteine (R12753, EC 2.1.1.210). Catalysed by demethylspheroidene O-methyltransferase: RVY76_13930.
* 1D-myo-Inositol 3-phosphate <=> myo-Inositol. 1D-myo-Inositol 3-phosphate + H2O <=> myo-Inositol + Orthophosphate (R01187, EC 3.1.3.25). Catalysed by myo-inositol-1(or 4)-monophosphatase: RVY76_08730, RVY76_14140, RVY76_16255, RVY76_17900.
* N4-Acetylaminobutanal <=> 4-Acetamidobutanoate. N4-Acetylaminobutanal + NAD+ + H2O <=> 4-Acetamidobutanoate + NADH + H+ (R05050, EC 1.2.1.3). Catalysed by aldehyde dehydrogenase (NAD+): RVY76_09950, RVY76_15920, RVY76_16355, RVY76_16385.
* (S)-Malate <=> Pyruvate + CO2. (S)-Malate + NADP+ <=> Pyruvate + CO2 + NADPH + H+ (R00216, EC 1.1.1.40). Catalysed by malate dehydrogenase (oxaloacetate-decarboxylating)(NADP+): RVY76_02005.
* Sulfate <=> Adenylyl sulfate. ATP + Sulfate <=> Diphosphate + Adenylyl sulfate (R00529, EC 2.7.7.4). Catalysed by sulfate adenylyltransferase: RVY76_11355.
* 3'-Phosphoadenylyl sulfate <=> Sulfite. Thioredoxin + 3'-Phosphoadenylyl sulfate <=> Thioredoxin disulfide + Sulfite + Adenosine 3',5'-bisphosphate (R02021, EC 1.8.4.8). Catalysed by phosphoadenosine phosphosulfate reductase: RVY76_05865.
* Sulfite <=> Hydrogen sulfide. Hydrogen sulfide + 3 NADP+ + 3 H2O <=> Sulfite + 3 NADPH + 3 H+ (R00858, EC 1.8.1.2). Catalysed by sulfite reductase (NADPH) hemoprotein beta-component: RVY76_05860.
* D-Galactose <=> alpha-D-Galactose (R10619, EC 5.1.3.3). Catalysed by aldose 1-epimerase: RVY76_10785.
* 2-Oxo-2,3-dihydrofuran-5-acetate <=> 3-Oxoadipate. 2-Oxo-2,3-dihydrofuran-5-acetate + H2O <=> 3-Oxoadipate (R02991, EC 3.1.1.24). Catalysed by 3-oxoadipate enol-lactonase: pcaD (RVY76_12145), pcaD (RVY76_14780).
* 1-Acyl-sn-glycerol 3-phosphate <=> Phosphatidate. Phosphatidate + CoA <=> 1-Acyl-sn-glycerol 3-phosphate + Acyl-CoA (R02241, EC 2.3.1.51). Catalysed by 1-acyl-sn-glycerol-3-phosphate acyltransferase: RVY76_10075.
* 2,5-Dioxopentanoate <=> 2-Oxoglutarate. 2,5-Dioxopentanoate + NADP+ + H2O <=> 2-Oxoglutarate + NADPH + H+ (R00264, EC 1.2.1.26, 1.2.1.3). Catalysed by aldehyde dehydrogenase (NAD+): RVY76_09950, RVY76_15920, RVY76_16355, RVY76_16385; 2,5-dioxopentanoate dehydrogenase: RVY76_00955, RVY76_16135.
* (S)-1-Pyrroline-5-carboxylate <=> L-Proline. L-Proline + NAD+ <=> (S)-1-Pyrroline-5-carboxylate + NADH + H+ (R01248, EC 1.5.1.2). Catalysed by pyrroline-5-carboxylate reductase: proC.
* Prephenate <=> 3-(4-Hydroxyphenyl)pyruvate. Prephenate + NAD+ <=> 3-(4-Hydroxyphenyl)pyruvate + CO2 + NADH + H+ (R01728, EC 1.3.1.12). Catalysed by cyclohexadieny/prephenate dehydrogenase: RVY76_01355.
* Phosphatidate <=> CDP-diacylglycerol. CTP + Phosphatidate <=> Diphosphate + CDP-diacylglycerol (R01799, EC 2.7.7.41). Catalysed by phosphatidate cytidylyltransferase: RVY76_04275.
* L-Arogenate <=> L-Phenylalanine. L-Arogenate <=> L-Phenylalanine + H2O + CO2 (R00691, EC 4.2.1.51). Catalysed by prephenate dehydratase: RVY76_01130.
* Betaine <=> N,N-Dimethylglycine. Betaine + L-Homocysteine <=> N,N-Dimethylglycine + L-Methionine (R02821, EC 2.1.1.5). Catalysed by betaine-homocysteine S-methyltransferase: RVY76_00055.
* UDP-glucuronate <=> UDP-D-xylose. UDP-glucuronate <=> UDP-D-xylose + CO2 (R01384, EC 4.1.1.35). Catalysed by UDP-glucuronate decarboxylase: RVY76_02175.
* UDP-glucose <=> UDP-6-sulfoquinovose. UDP-glucose + Sulfite <=> UDP-6-sulfoquinovose + H2O (R05775, EC 3.13.1.1). Catalysed by UDP-sulfoquinovose synthase: RVY76_17070.
* 6-Dehydro-D-glucose <=> D-Glucose. D-Glucose + NADP+ <=> 6-Dehydro-D-glucose + NADPH + H+ (R12997, EC 1.1.1.432). Catalysed by 6-dehydroglucose reductase: RVY76_06015.
* Choline <=> Betaine aldehyde. Choline + Acceptor <=> Betaine aldehyde + Reduced acceptor (R01025, EC 1.1.99.1). Catalysed by choline dehydrogenase: betA (RVY76_00525).
* Hexadecanoic acid <=> Palmitoyl-CoA. ATP + Hexadecanoic acid + CoA <=> AMP + Palmitoyl-CoA + Diphosphate (R01280, EC 6.2.1.3). Catalysed by long-chain-fatty-acid---CoA ligase: RVY76_10260.
* Ubiquinone + NADH + H+ => Ubiquinol + NAD+. Ubiquinone + NADH + H+ + 4 H+ <=> Ubiquinol + NAD+ + 4 H+ (R11945, EC 7.1.1.2). Catalysed by NADH-quinone oxidoreductase subunit A: RVY76_07450; NADH-quinone oxidoreductase subunit B: RVY76_07445; NADH-quinone oxidoreductase subunit C: RVY76_07440; NADH-quinone oxidoreductase subunit D: RVY76_07430; NADH-quinone oxidoreductase subunit E: RVY76_07425; NADH-quinone oxidoreductase subunit F: nuoF (RVY76_07410); NADH-quinone oxidoreductase subunit G: nuoG (RVY76_07390); NADH-quinone oxidoreductase subunit H: nuoH (RVY76_07385); NADH-quinone oxidoreductase subunit I: nuoI (RVY76_07380); NADH-quinone oxidoreductase subunit J: RVY76_07375; NADH-quinone oxidoreductase subunit K: nuoK (RVY76_07370); NADH-quinone oxidoreductase subunit L: nuoL (RVY76_07365); NADH-quinone oxidoreductase subunit M: RVY76_07360; NADH-quinone oxidoreductase subunit N: nuoN (RVY76_07355).
* D-Ribose 5-phosphate <=> 5-Phospho-alpha-D-ribose 1-diphosphate. ATP + D-Ribose 5-phosphate <=> AMP + 5-Phospho-alpha-D-ribose 1-diphosphate (R01049, EC 2.7.6.1). Catalysed by ribose-phosphate pyrophosphokinase: RVY76_01240.
* 2-Oxoadipate <=> Glutaryl-CoA. 2-Oxoadipate + CoA + NAD+ <=> Glutaryl-CoA + CO2 + NADH + H+ (R01933, EC 1.2.1.-). Catalysed by dihydrolipoyl dehydrogenase: lpdA; 2-oxoglutarate dehydrogenase E2 component (dihydrolipoamide succinyltransferase): odhB.
* Malonyl-[acyl-carrier protein] + Hexadecanoyl-[acp] <=> 3-Oxostearoyl-[acp]. Hexadecanoyl-[acp] + Malonyl-[acyl-carrier protein] <=> 3-Oxostearoyl-[acp] + Acyl-carrier protein + CO2 (R07762, EC 2.3.1.179, 2.3.1.41). Catalysed by 3-oxoacyl-[acyl-carrier-protein] synthase I: fabB; 3-oxoacyl-[acyl-carrier-protein] synthase II: fabF.
* 3-Oxostearoyl-[acp] <=> (3R)-3-Hydroxyoctadecanoyl-[acyl-carrier protein]. 3-Oxostearoyl-[acp] + NADPH + H+ <=> (3R)-3-Hydroxyoctadecanoyl-[acyl-carrier protein] + NADP+ (R07763, EC 1.1.1.100). Catalysed by 3-oxoacyl-[acyl-carrier protein] reductase: RVY76_07320, fabG, RVY76_16350.
* (3R)-3-Hydroxyoctadecanoyl-[acyl-carrier protein] <=> (2E)-Octadecenoyl-[acp]. (3R)-3-Hydroxyoctadecanoyl-[acyl-carrier protein] <=> (2E)-Octadecenoyl-[acp] + H2O (R07764, EC 2.3.1.-, 4.2.1.-). Catalysed by 3-hydroxyacyl-[acyl-carrier-protein] dehydratase: fabZ.
* (2E)-Octadecenoyl-[acp] <=> Octadecanoyl-[acyl-carrier protein]. (2E)-Octadecenoyl-[acp] + NADH + H+ <=> Octadecanoyl-[acyl-carrier protein] + NAD+ (R07765, EC 1.3.1.9). Catalysed by enoyl-[acyl-carrier protein] reductase I: fabI, RVY76_12125.
* Retinol <=> Retinal. Retinol + NAD+ <=> Retinal + NADH + H+ (R02124, EC 1.1.1.1). Catalysed by alcohol dehydrogenase: RVY76_17920; S-(hydroxymethyl)glutathione dehydrogenase / alcohol dehydrogenase: RVY76_10930.
* CoA <=> Acyl-carrier protein. CoA + Apo-[acyl-carrier protein] <=> Adenosine 3',5'-bisphosphate + Acyl-carrier protein (R01625, EC 2.7.8.7). Catalysed by holo-[acyl-carrier protein] synthase: acpS (RVY76_02255).
* Pantetheine 4'-phosphate <=> Dephospho-CoA. Dephospho-CoA + H2O <=> Pantetheine 4'-phosphate + AMP (R03036, EC 3.6.1.9). Catalysed by nucleoside triphosphate diphosphatase: mazG (RVY76_09095).
* Acetoacetyl-CoA <=> Acetoacetate. Succinyl-CoA + Acetoacetate <=> Succinate + Acetoacetyl-CoA (R00410, EC 2.8.3.5). Catalysed by 3-oxoacid CoA-transferase subunit A: RVY76_11635; 3-oxoacid CoA-transferase subunit B: RVY76_11640.
* Acetoacetyl-CoA <=> (S)-3-Hydroxybutanoyl-CoA. (S)-3-Hydroxybutanoyl-CoA + NADP+ <=> Acetoacetyl-CoA + NADPH + H+ (R01976, EC 1.1.1.157). Catalysed by 3-hydroxybutyryl-CoA dehydrogenase: RVY76_02345.
* (S)-3-Hydroxybutanoyl-CoA <=> (R)-3-Hydroxybutanoyl-CoA (R03276, EC 5.1.2.3). Catalysed by 3-hydroxyacyl-CoA dehydrogenase / enoyl-CoA hydratase / 3-hydroxybutyryl-CoA epimerase: RVY76_02050.
* (R)-3-Hydroxybutanoyl-CoA <=> Poly-beta-hydroxybutyrate. n (R)-3-Hydroxybutanoyl-CoA <=> Poly-beta-hydroxybutyrate + n CoA (R04254, EC 2.3.1.304). Catalysed by poly[(R)-3-hydroxyalkanoate] polymerase subunit PhaC: phaC (RVY76_06095).
* Poly-beta-hydroxybutyrate <=> (R)-3-((R)-3-Hydroxybutanoyloxy)butanoate. Poly-beta-hydroxybutyrate + H2O <=> Poly[(R)-3-hydroxybutanoate]x + (R)-3-((R)-3-Hydroxybutanoyloxy)butanoate (R05118, EC 3.1.1.75). Catalysed by poly(3-hydroxybutyrate) depolymerase: phaZ (RVY76_06100).
* Methylmalonate <=> (R)-Methylmalonyl-CoA. Methylmalonate + CoA + ATP <=> (R)-Methylmalonyl-CoA + AMP + Diphosphate (R03383, EC 6.2.1.-). Catalysed by malonyl-CoA/methylmalonyl-CoA synthetase: RVY76_11350.
* L-Glutamate <=> L-Glutamine. L-Glutamine + H2O <=> L-Glutamate + Ammonia (R00256, EC 3.5.1.2, 6.3.5.5). Catalysed by carbamoyl-phosphate synthase large subunit: carB; carbamoyl-phosphate synthase small subunit: carA; phosphoribosylformylglycinamidine synthase subunit PurQ / glutaminase: purQ.
* L-Glutamate <=> D-Glutamate (R00260, EC 5.1.1.3). Catalysed by glutamate racemase: RVY76_05145.
* 2-Oxoglutarate <=> L-Glutamate. 2 L-Glutamate + NADP+ <=> L-Glutamine + 2-Oxoglutarate + NADPH + H+ (R00114, EC 1.4.1.13). Catalysed by glutamate synthase (NADPH) large chain: gltB; glutamate synthase (NADPH) small chain: RVY76_00985.
* L-Glutamate <=> (S)-1-Pyrroline-5-carboxylate. (S)-1-Pyrroline-5-carboxylate + NAD+ + 2 H2O <=> L-Glutamate + NADH + H+ (R00707, EC 1.2.1.88). Catalysed by RHH-type transcriptional regulator, proline utilization regulon repressor / proline dehydrogenase / delta 1-pyrroline-5-carboxylate dehydrogenase: putA.

The pathway described above: Metabolic pathways - Palleronia sp. LCG004
KEGG pathway plcg01100
